Murein Biosynthesis in Enhydrobacter aerosaccus ATCC 27094
Subsystem of EMBL GEMs Enhydrobacter aerosaccus ATCC 27094, a genome-scale metabolic model of Enhydrobacter aerosaccus ATCC 27094. It holds 11 reactions and 7 genes.
The model file names no subsystems; reactions are grouped by the subsystem or pathway that their identifiers have in BiGG, VMH, KEGG or MetaCyc, so a group may be only a fragment of its pathway.

1. Murein D,D-carboxypeptidase (murein5p3p) (periplasm), EC 3.4.16.4
   H2O + Two linked disacharide pentapeptide and tripeptide murein units (uncrosslinked, middle of chain) → D-Alanine + Two linked disacharide tetrapeptide and tripeptide murein units (uncrosslinked, middle of chain)  (periplasm)
   Genes: WP_085933275.1 or WP_085933552.1

2. Murein polymerizing transglycosylase
   2 Undecaprenyl-diphospho-N-acetylmuramoyl-(N-acetylglucosamine)-L-ala-D-glu-meso-2,6-diaminopimeloyl-D-ala-D-ala [cytosol] → 2 H+ [cytosol] + 2 Undecaprenyl diphosphate [cytosol] + Two linked disacharide pentapeptide murein units (uncrosslinked, middle of chain) [periplasm]
   Genes: WP_085932052.1 or WP_085932397.1 or WP_085933233.1 or (WP_085932397.1 and WP_085934495.1)

3. Murein crosslinking transpeptidase 1A:(A2pm->D-ala) (periplasm)
   Two linked disacharide pentapeptide murein units (uncrosslinked, middle of chain) → D-Alanine + Two disacharide linked murein units, pentapeptide crosslinked tetrapeptide (A2pm->D-ala) (middle of chain)  (periplasm)
   Genes: WP_085937130.1

4. Murein D,D-carboxypeptidase (murein5px4p) (periplasm), EC 3.4.16.4
   H2O + Two disacharide linked murein units, pentapeptide crosslinked tetrapeptide (A2pm->D-ala) (middle of chain) → D-Alanine + Two disacharide linked murein units, tetrapeptide corsslinked tetrapeptide (A2pm->D-ala) (middle of chain)  (periplasm)
   Genes: WP_085933275.1 or WP_085933552.1

5. Murein crosslinking transpeptidase 1B:(A2pm->A2pm) (periplasm)
   Two linked disacharide pentapeptide murein units (uncrosslinked, middle of chain) → D-Alanyl-D-alanine + Two disacharide linked murein units, pentapeptide corsslinked tripeptide (A2pm->A2pm) (middle of chain)  (periplasm)
   Genes: WP_085937130.1

6. Murein L,D-carboxypeptidase (murein5px3p) (periplasm), EC 3.4.17.13
   H2O + Two disacharide linked murein units, pentapeptide corsslinked tripeptide (A2pm->A2pm) (middle of chain) → D-Alanyl-D-alanine + Two disacharide linked murein units, tripeptide crosslinked tripeptide (A2pm->A2pm) (middle of chain)  (periplasm)

7. Murein D,D-carboxypeptidase (murein5p5p) (periplasm), EC 3.4.16.4
   H2O + Two linked disacharide pentapeptide murein units (uncrosslinked, middle of chain) → D-Alanine + Two linked disacharide pentapeptide and tetrapeptide murein units (uncrosslinked, middle of chain)  (periplasm)
   Genes: WP_085933275.1 or WP_085933552.1

8. Murein D,D-carboxypeptidase (murein5p4p) (periplasm), EC 3.4.16.4
   H2O + Two linked disacharide pentapeptide and tetrapeptide murein units (uncrosslinked, middle of chain) → D-Alanine + Two linked disacharide tetrapeptide murein units (uncrosslinked, middle of chain)  (periplasm)
   Genes: WP_085933275.1 or WP_085933552.1

9. Murein polymerizing transglycosylase 2 (three linked units)
   Undecaprenyl-diphospho-N-acetylmuramoyl-(N-acetylglucosamine)-L-ala-D-glu-meso-2,6-diaminopimeloyl-D-ala-D-ala [cytosol] + Two linked disacharide pentapeptide murein units (uncrosslinked, middle of chain) [periplasm] → H+ [cytosol] + Undecaprenyl diphosphate [cytosol] + Three linked disacharide pentapeptide murein units (uncrosslinked, middle of chain) [periplasm]
   Genes: WP_085932397.1 or (WP_085932397.1 and WP_085934495.1)

10. Murein crosslinking transpeptidase 1A:(A2pm->D-ala) (periplasm)
   Three linked disacharide pentapeptide murein units (uncrosslinked, middle of chain) → 2 D-Alanine + Three disacharide linked murein units (pentapeptide crosslinked tetrapeptide (A2pm->D-ala) tetrapeptide corsslinked tetrapeptide (A2pm->D-ala)) (middle of chain)  (periplasm)
   Genes: WP_085937130.1

11. Murein D,D-carboxypeptidase (murein5px4px4p) (periplasm), EC 3.4.16.4
   H2O + Three disacharide linked murein units (pentapeptide crosslinked tetrapeptide (A2pm->D-ala) tetrapeptide corsslinked tetrapeptide (A2pm->D-ala)) (middle of chain) → D-Alanine + Three disacharide linked murein units (tetrapeptide crosslinked tetrapeptide (A2pm->D-ala) & tetrapeptide corsslinked tetrapeptide (A2pm->D-ala)) (middle of chain)  (periplasm)
   Genes: WP_085933275.1 or WP_085933552.1